Porphyrin and chlorophyll metabolism in Lacticaseibacillus casei
Subsystem of Lactobacillus casei A2-362 (Tjmoutinho/Lactobacillus), a genome-scale metabolic model of Lacticaseibacillus casei. It holds 14 reactions and 3 genes.
The model file names no subsystems; reactions are grouped by the subsystem or pathway that their identifiers have in BiGG, VMH, KEGG or MetaCyc, so a group may be only a fragment of its pathway.

1. L-Glutamate:tRNA(Glu) ligase (AMP-forming) (rxn06937_c), EC 6.1.1.17, 6.1.1.24
   ATP + L-Glutamate + tRNA-Glu → PPi + AMP + H+ + L-Glutamyl-tRNA-Glu  (cytosol)
   Genes: 1051653_._4_._peg_._1143

2. Coproporphyrinogen:oxygen oxidoreductase(decarboxylating) (rxn02303_c), EC 1.3.3.3
   O2 + 2 H+ + CoproporphyrinogenIII ⇌ 2 H2O + 2 CO2 + ProtoporphyrinogenIX  (cytosol)
   Genes: 1051653_._4_._peg_._1008

3. protoheme ferro-lyase (protoporphyrin-forming) (rxn00224_c), EC 4.99.1.1
   Protoporphyrin + Fe2+ ⇌ Heme + 2 H+  (cytosol)
   Genes: 1051653_._4_._peg_._1071

4. ATP:cobinamide Cobeta-adenosyltransferase (rxn05029_c), EC 2.5.1.17
   ATP + H+ + Cobinamide → Triphosphate + Adenosyl cobinamide  (cytosol)

5. rxn04413 (rxn04413_c), EC 2.7.1.156
   GTP + Adenosyl cobinamide → GDP + H+ + Adenosyl cobinamide phosphate  (cytosol)

6. Adenosyl cobinamide phosphate guanyltransferase (rxn03537_c), EC 2.7.7.62
   GTP + Adenosyl cobinamide phosphate → PPi + H+ + Adenosylcobinamide-GDP  (cytosol)

7. Adenosylcobalamin 5'-phosphate synthase (rxn03538_c), EC 2.7.8.26
   alpha-Ribazole + Adenosylcobinamide-GDP → H+ + GMP + Calomide  (cytosol)

8. Uroporphyrinogen-III carboxy-lyase (rxn02288_c), EC 4.1.1.37
   4 CO2 + CoproporphyrinogenIII → 4 H+ + UroporphyrinogenIII  (cytosol)

9. S-Adenosyl-L-methionine:uroporphyrin-III C-methyltransferase (rxn02287_c), EC 2.1.1.107
   2 S-Adenosyl-L-methionine + UroporphyrinogenIII → 2 S-Adenosyl-homocysteine + H+ + Precorrin 2  (cytosol)

10. S-Adenosyl-L-methionine:uroporphyrin-III C-methyltransferase (rxn02774_c), EC 1.3.1.76
   NAD + Precorrin 2 → NADH + 2 H+ + Sirohydrochlorin  (cytosol)

11. S-Adenosyl-L-methionine:uroporphyrin-III C-methyltransferase (rxn02056_c), EC 4.99.1.4
   Sirohydrochlorin + Fe2+ → 2 H+ + Siroheme  (cytosol)

12. Protoporphyrinogen-IX:oxygen oxidoreductase (rxn02304_c), EC 1.3.3.4
   6 H2O + 2 Protoporphyrin → 3 O2 + 2 ProtoporphyrinogenIX  (cytosol)

13. Nicotinate-nucleotide:dimethylbenzimidazole phospho-D-ribosyltransferase (rxn02897_c), EC 2.4.2.21
   Nicotinate ribonucleotide + Dimethylbenzimidazole → H+ + Niacin + alpha-Ribazole 5'-phosphate  (cytosol)

14. alpha-ribazole 5-phosphate phosphatase (rxn03150_c), EC 3.1.3.73
   H2O + alpha-Ribazole 5'-phosphate → Phosphate + alpha-Ribazole  (cytosol)

Genes: 1051653_._4_._peg_._1143, 1051653_._4_._peg_._1008, 1051653_._4_._peg_._1071